Fatty acid biosynthesis in an organism or community that the file does not name
Subsystem of Escherichia_39 (cgj-tang/MAMBO_MCMC_run), a genome-scale metabolic model of an organism or community that the file does not name. It holds 32 reactions and 15 genes.
The model file names no subsystems; reactions are grouped by the subsystem or pathway that their identifiers have in BiGG, VMH, KEGG or MetaCyc, so a group may be only a fragment of its pathway.

1. (3R)-3-Hydroxybutanoyl-[acyl-carrier-protein] hydro-lyase (rxn05330_c0), EC 2.3.1.85, 2.3.1.86, 4.2.1.58
   D-3-Hydroxyhexanoyl-[acp] <-> H2O + (2E)-Hexenoyl-[acp]  (cytosol_0)
   Genes: (kb|g.2943.peg.3666) or (kb|g.2943.peg.5723)

2. Hexanoyl-[acyl-carrier protein]:malonyl-CoA (rxn05326_c0), EC 1.3.1.9, 2.3.1.86
   NADH + H+ + (2E)-Hexenoyl-[acp] -> NAD + Hexanoyl-ACP  (cytosol_0)
   Genes: kb|g.2943.peg.2260

3. hexanoyl-[acyl-carrier protein]:malonyl-[acyl-carrier-protein] (rxn05350_c0), EC 2.3.1.179, 2.3.1.180, 2.3.1.41
   H+ + Hexanoyl-ACP + Malonyl-acyl-carrierprotein- -> CO2 + 3-oxooctanoyl-acp + ACP  (cytosol_0)
   Genes: (((kb|g.2943.peg.3441) or (kb|g.2943.peg.2381)) and (kb|g.2943.peg.3314)) or (kb|g.2943.peg.409)

4. (3R)-3-Hydroxyoctanoyl-[acyl-carrier-protein]:NADP+ oxidoreductase (rxn05341_c0), EC 1.1.1.100, 2.3.1.85, 2.3.1.86
   NADP + (R)-3-Hydroxyoctanoyl-[acyl-carrier protein] <-> NADPH + H+ + 3-oxooctanoyl-acp  (cytosol_0)
   Genes: (kb|g.2943.peg.540) or (kb|g.2943.peg.3527) or (kb|g.2943.peg.2296)

5. hexadecanoyl-ACP:[acyl-carrier-protein] transferase (rxn05458_c0)
   CoA + hexadecanoyl-acp <-> Palmitoyl-CoA + ACP  (cytosol_0)
   Genes: kb|g.2943.peg.3709

6. malonyl-ACP:[acyl-carrier-protein] transferase (rxn05465_c0), EC 2.3.1.39, 2.3.1.85, 2.3.1.86
   Malonyl-CoA + ACP <-> CoA + Malonyl-acyl-carrierprotein-  (cytosol_0)
   Genes: kb|g.2943.peg.3709

7. butyryl-[acyl-carrier protein]:malonyl-[acyl-carrier-protein] (rxn05346_c0), EC 2.3.1.179, 2.3.1.180, 2.3.1.41
   H+ + Butyryl-ACP + Malonyl-acyl-carrierprotein- -> CO2 + 3-Oxohexanoyl-[acp] + ACP  (cytosol_0)
   Genes: (((kb|g.2943.peg.3441) or (kb|g.2943.peg.2381)) and (kb|g.2943.peg.3314)) or (kb|g.2943.peg.409)

8. (3R)-3-Hydroxyhexanoyl-[acyl-carrier-protein]:NADP+ oxidoreductase (rxn05337_c0), EC 1.1.1.100, 2.3.1.85, 2.3.1.86
   NADP + D-3-Hydroxyhexanoyl-[acp] <-> NADPH + H+ + 3-Oxohexanoyl-[acp]  (cytosol_0)
   Genes: (kb|g.2943.peg.540) or (kb|g.2943.peg.3527) or (kb|g.2943.peg.2296)

9. acetyl-CoA:[acyl-carrier-protein] S-acetyltransferase (rxn05349_c0), EC 2.3.1.179, 2.3.1.180, 2.3.1.38
   Acetyl-CoA + ACP <-> CoA + Acetyl-ACP  (cytosol_0)
   Genes: ((kb|g.2943.peg.3441) or (kb|g.2943.peg.2381)) and (kb|g.2943.peg.3314)

10. Acyl-[acyl-carrier-protein]:malonyl-[acyl-carrier-protein] (rxn05347_c0), EC 2.3.1.179, 2.3.1.180, 2.3.1.41
   H+ + Malonyl-acyl-carrierprotein- + Acetyl-ACP -> CO2 + Acetoacetyl-ACP + ACP  (cytosol_0)
   Genes: (((kb|g.2943.peg.3441) or (kb|g.2943.peg.2381)) and (kb|g.2943.peg.3314)) or (kb|g.2943.peg.409)

11. (3R)-3-Hydroxybutanoyl-[acyl-carrier protein]:NADP+ oxidoreductase (rxn05339_c0), EC 1.1.1.100, 2.3.1.85, 2.3.1.86
   NADP + (R)-3-Hydroxybutanoyl-[acyl-carrier protein] <-> NADPH + H+ + Acetoacetyl-ACP  (cytosol_0)
   Genes: (kb|g.2943.peg.540) or (kb|g.2943.peg.3527) or (kb|g.2943.peg.2296)

12. dodecanoyl-[acyl-carrier-protein]:malonyl-[acyl-carrier-protein] (rxn05345_c0), EC 2.3.1.179, 2.3.1.180, 2.3.1.41
   H+ + Dodecanoyl-ACP + Malonyl-acyl-carrierprotein- -> CO2 + 3-oxotetradecanoyl-acp + ACP  (cytosol_0)
   Genes: (((kb|g.2943.peg.3441) or (kb|g.2943.peg.2381)) and (kb|g.2943.peg.3314)) or (kb|g.2943.peg.409)

13. (3R)-3-Hydroxytetradecanoyl-[acyl-carrier-protein]:NADP+ (rxn05342_c0), EC 1.1.1.100, 2.3.1.85, 2.3.1.86
   NADP + HMA <-> NADPH + H+ + 3-oxotetradecanoyl-acp  (cytosol_0)
   Genes: (kb|g.2943.peg.540) or (kb|g.2943.peg.3527) or (kb|g.2943.peg.2296)

14. Decanoyl-[acyl-carrier protein]:malonyl-[acyl-carrier-protein] (rxn05348_c0), EC 2.3.1.179, 2.3.1.180, 2.3.1.41
   H+ + Decanoyl-ACP + Malonyl-acyl-carrierprotein- -> CO2 + 3-oxododecanoyl-acp + ACP  (cytosol_0)
   Genes: (((kb|g.2943.peg.3441) or (kb|g.2943.peg.2381)) and (kb|g.2943.peg.3314)) or (kb|g.2943.peg.409)

15. (3R)-3-Hydroxydodecanoyl-[acyl-carrier-protein]:NADP+ oxidoreductase (rxn05340_c0), EC 1.1.1.100, 2.3.1.85, 2.3.1.86
   NADP + D-3-Hydroxydodecanoyl-[acp] <-> NADPH + H+ + 3-oxododecanoyl-acp  (cytosol_0)
   Genes: (kb|g.2943.peg.540) or (kb|g.2943.peg.3527) or (kb|g.2943.peg.2296)

16. Tetradecanoyl-[acyl-carrier protein]:malonyl-[acyl-carrier-protein] (rxn05344_c0), EC 2.3.1.179, 2.3.1.180, 2.3.1.41
   H+ + Myristoyl-ACP + Malonyl-acyl-carrierprotein- -> CO2 + 3-oxohexadecanoyl-acp + ACP  (cytosol_0)
   Genes: (((kb|g.2943.peg.3441) or (kb|g.2943.peg.2381)) and (kb|g.2943.peg.3314)) or (kb|g.2943.peg.409)

17. (3R)-3-Hydroxypalmitoyl-[acyl-carrier-protein]:NADP+ oxidoreductase (rxn05336_c0), EC 1.1.1.100, 2.3.1.85, 2.3.1.86
   NADP + R-3-hydroxypalmitoyl-acyl-carrierprotein- <-> NADPH + H+ + 3-oxohexadecanoyl-acp  (cytosol_0)
   Genes: (kb|g.2943.peg.540) or (kb|g.2943.peg.3527) or (kb|g.2943.peg.2296)

18. Octanoyl-[acyl-carrier protein]:malonyl-[acyl-carrier-protein] (rxn05343_c0), EC 2.3.1.179, 2.3.1.180, 2.3.1.41
   H+ + Octanoyl-ACP + Malonyl-acyl-carrierprotein- -> CO2 + 3-oxodecanoyl-acp + ACP  (cytosol_0)
   Genes: (((kb|g.2943.peg.3441) or (kb|g.2943.peg.2381)) and (kb|g.2943.peg.3314)) or (kb|g.2943.peg.409)

19. (3R)-3-Hydroxydecanoyl-[acyl-carrier-protein]:NADP+ oxidoreductase (rxn05338_c0), EC 1.1.1.100, 2.3.1.85, 2.3.1.86
   NADP + (R)-3-Hydroxydecanoyl-[acyl-carrier protein] <-> NADPH + H+ + 3-oxodecanoyl-acp  (cytosol_0)
   Genes: (kb|g.2943.peg.540) or (kb|g.2943.peg.3527) or (kb|g.2943.peg.2296)

20. (3R)-3-Hydroxypalmitoyl-[acyl-carrier-protein] hydro-lyase (rxn05335_c0), EC 2.3.1.85, 2.3.1.86, 4.2.1.59
   HMA <-> H2O + (2E)-Tetradecenoyl-[acp]  (cytosol_0)
   Genes: (kb|g.2943.peg.3666) or (kb|g.2943.peg.5723)

21. Tetradecanoyl-[acyl-carrier protein]:malonyl-CoA (rxn05323_c0), EC 1.3.1.9, 2.3.1.86
   NADH + H+ + (2E)-Tetradecenoyl-[acp] -> NAD + Myristoyl-ACP  (cytosol_0)
   Genes: kb|g.2943.peg.2260

22. (3R)-3-Hydroxybutanoyl-[acyl-carrier-protein] hydro-lyase (rxn05334_c0), EC 2.3.1.85, 2.3.1.86, 4.2.1.58
   (R)-3-Hydroxyoctanoyl-[acyl-carrier protein] <-> H2O + (2E)-Octenoyl-[acp]  (cytosol_0)
   Genes: (kb|g.2943.peg.5723) or (kb|g.2943.peg.3666)

23. Octanoyl-[acyl-carrier protein]:malonyl-CoA (rxn05325_c0), EC 1.3.1.9, 2.3.1.86
   NADH + H+ + (2E)-Octenoyl-[acp] -> NAD + Octanoyl-ACP  (cytosol_0)
   Genes: kb|g.2943.peg.2260

24. (3R)-3-Hydroxybutanoyl-[acyl-carrier-protein] hydro-lyase (rxn05329_c0), EC 4.2.1.58
   (R)-3-Hydroxybutanoyl-[acyl-carrier protein] <-> H2O + But-2-enoyl-[acyl-carrier protein]  (cytosol_0)
   Genes: (kb|g.2943.peg.3666) or (kb|g.2943.peg.5723)

25. Butyryl-[acyl-carrier protein]:malonyl-CoA (rxn05322_c0), EC 1.3.1.9, 2.3.1.86
   NADH + H+ + But-2-enoyl-[acyl-carrier protein] -> NAD + Butyryl-ACP  (cytosol_0)
   Genes: kb|g.2943.peg.2260

26. (3R)-3-Hydroxybutanoyl-[acyl-carrier-protein] hydro-lyase (rxn05333_c0), EC 2.3.1.85, 2.3.1.86, 4.2.1.58
   (R)-3-Hydroxydecanoyl-[acyl-carrier protein] <-> H2O + (2E)-Decenoyl-[acp]  (cytosol_0)
   Genes: (kb|g.2943.peg.5723) or (kb|g.2943.peg.3666)

27. Decanoyl-[acyl-carrier protein]:malonyl-CoA (rxn05327_c0), EC 1.3.1.9, 2.3.1.86
   NADH + H+ + (2E)-Decenoyl-[acp] -> NAD + Decanoyl-ACP  (cytosol_0)
   Genes: kb|g.2943.peg.2260

28. Palmitate:CoA ligase (AMP-forming) (rxn00947_c0), EC 6.2.1.3
   ATP + CoA + H+ + Palmitate -> PPi + AMP + Palmitoyl-CoA  (cytosol_0)
   Genes: (kb|g.2943.peg.4753) or (kb|g.2943.peg.3216) or (kb|g.2943.peg.1237) or (kb|g.2943.peg.1004)

29. (3R)-3-Hydroxypalmitoyl-[acyl-carrier-protein] hydro-lyase (rxn05332_c0), EC 2.3.1.85, 2.3.1.86, 4.2.1.61
   R-3-hydroxypalmitoyl-acyl-carrierprotein- <-> H2O + (2E)-Hexadecenoyl-[acp]  (cytosol_0)
   Genes: (kb|g.2943.peg.5723) or (kb|g.2943.peg.3666)

30. Hexadecanoyl-[acyl-carrier protein]:malonyl-CoA (rxn05328_c0), EC 1.3.1.9, 2.3.1.86
   NADH + H+ + (2E)-Hexadecenoyl-[acp] -> NAD + hexadecanoyl-acp  (cytosol_0)
   Genes: kb|g.2943.peg.2260

31. (3R)-3-Hydroxybutanoyl-[acyl-carrier-protein] hydro-lyase (rxn05331_c0), EC 2.3.1.85, 2.3.1.86, 4.2.1.58
   D-3-Hydroxydodecanoyl-[acp] <-> H2O + (2E)-Dodecenoyl-[acp]  (cytosol_0)
   Genes: (kb|g.2943.peg.3666) or (kb|g.2943.peg.5723)

32. Dodecanoyl-[acyl-carrier protein]:malonyl-CoA (rxn05324_c0), EC 1.3.1.9, 2.3.1.86
   NADH + H+ + (2E)-Dodecenoyl-[acp] -> NAD + Dodecanoyl-ACP  (cytosol_0)
   Genes: kb|g.2943.peg.2260

Genes: kb|g.2943.peg.3666, kb|g.2943.peg.5723, kb|g.2943.peg.2260, kb|g.2943.peg.540, kb|g.2943.peg.3527, kb|g.2943.peg.2296, kb|g.2943.peg.3441, kb|g.2943.peg.2381, kb|g.2943.peg.3314, kb|g.2943.peg.409, kb|g.2943.peg.3709, kb|g.2943.peg.4753, kb|g.2943.peg.3216, kb|g.2943.peg.1237, kb|g.2943.peg.1004